A KEGG organism pathway
Organism: Arthrobacter sp. NyZ413 (Prokaryotes > Bacteria > Actinomycetota > Arthrobacter)
Derived from the reference map by orthology, which does not show that the pathway is active here.

## Reaction sequence 1
1) L-Aspartate => 4-Phospho-L-aspartate. ATP + L-Aspartate <=> ADP + 4-Phospho-L-aspartate (R00480, EC 2.7.2.4). Catalysed by aspartate kinase: ABCW42_01780, ABCW42_12090.
2) 4-Phospho-L-aspartate => L-Aspartate 4-semialdehyde. L-Aspartate 4-semialdehyde + Orthophosphate + NADP+ <=> 4-Phospho-L-aspartate + NADPH + H+ (R02291, EC 1.2.1.11). Catalysed by aspartate-semialdehyde dehydrogenase: asd (ABCW42_15810).
3) L-Aspartate 4-semialdehyde <=> L-Homoserine. L-Homoserine + NAD+ <=> L-Aspartate 4-semialdehyde + NADH + H+ (R01773, EC 1.1.1.3). Catalysed by homoserine dehydrogenase: ABCW42_13715. Alternatively: L-Homoserine + NADP+ <=> L-Aspartate 4-semialdehyde + NADPH + H+ (R01775, EC 1.1.1.3). Catalysed by homoserine dehydrogenase: ABCW42_13715.
4) L-Homoserine => O-Phospho-L-homoserine. ATP + L-Homoserine <=> ADP + O-Phospho-L-homoserine (R01771, EC 2.7.1.39). Catalysed by homoserine kinase: thrB (ABCW42_13705).
5) O-Phospho-L-homoserine => L-Threonine. O-Phospho-L-homoserine + H2O <=> L-Threonine + Orthophosphate (R01466, EC 4.2.3.1). Catalysed by threonine synthase: thrC (ABCW42_13710).

## Reaction sequence 2
1) Choline => Betaine aldehyde. Choline + Oxygen <=> Betaine aldehyde + Hydrogen peroxide (R01022, EC 1.1.3.17). Catalysed by choline oxidase: ABCW42_09460.
2) Betaine aldehyde => Betaine. Betaine aldehyde + NAD+ + H2O <=> Betaine + NADH + 2 H+ (R02565, EC 1.2.1.8). Catalysed by betaine-aldehyde dehydrogenase: ABCW42_09465, ABCW42_10775. Alternatively: Betaine aldehyde + NADP+ + H2O <=> Betaine + NADPH + 2 H+ (R02566, EC 1.2.1.8). Catalysed by betaine-aldehyde dehydrogenase: ABCW42_09465, ABCW42_10775. Alternatively: Betaine aldehyde + Oxygen + H2O <=> Betaine + Hydrogen peroxide (R08211, EC 1.1.3.17). Catalysed by choline oxidase: ABCW42_09460.

## Reaction sequence 3
1) 3-Phospho-D-glycerate <=> 3-Phosphonooxypyruvate. 3-Phospho-D-glycerate + NAD+ <=> 3-Phosphonooxypyruvate + NADH + H+ (R01513, EC 1.1.1.95). Catalysed by D-3-phosphoglycerate dehydrogenase / 2-oxoglutarate reductase: ABCW42_03505, serA (ABCW42_13275).
2) 3-Phosphonooxypyruvate <=> O-Phospho-L-serine. O-Phospho-L-serine + 2-Oxoglutarate <=> 3-Phosphonooxypyruvate + L-Glutamate (R04173, EC 2.6.1.52). Catalysed by phosphoserine aminotransferase: serC (ABCW42_04565).
3) O-Phospho-L-serine => L-Serine. O-Phospho-L-serine + H2O <=> L-Serine + Orthophosphate (R00582, EC 3.1.3.3). Catalysed by phosphoserine phosphatase: serB (ABCW42_11765).

## Reaction sequence 4
1) Glycine + Lipoylprotein <=> [Protein]-S8-aminomethyldihydrolipoyllysine + CO2 (R03425, EC 1.4.4.2). Catalysed by glycine cleavage system P protein (glycine dehydrogenase): gcvP (ABCW42_04430).
2) [Protein]-S8-aminomethyldihydrolipoyllysine + Tetrahydrofolate <=> Dihydrolipoylprotein + 5,10-Methylenetetrahydrofolate + Ammonia (R04125, EC 2.1.2.10). Catalysed by glycine cleavage system T protein (aminomethyltransferase): gcvT (ABCW42_04435).
3) Dihydrolipoylprotein => Lipoylprotein. Dihydrolipoylprotein + NAD+ <=> Lipoylprotein + NADH + H+ (R03815, EC 1.8.1.4). Catalysed by dihydrolipoyl dehydrogenase: lpdA (ABCW42_08200).
4) From the substrate of step 2: Glycine + Tetrahydrofolate => Ammonia + 5,10-Methylenetetrahydrofolate. Glycine + Tetrahydrofolate + NAD+ <=> 5,10-Methylenetetrahydrofolate + Ammonia + CO2 + NADH + H+ (R01221, EC 1.4.1.27). Catalysed by glycine cleavage system P protein (glycine dehydrogenase): gcvP; dihydrolipoyl dehydrogenase: lpdA; glycine cleavage system T protein (aminomethyltransferase): gcvT; glycine cleavage system H protein: gcvH (ABCW42_04440), gcvH (ABCW42_07870).

## Reaction sequence 5 (genes listed for only part of it)
1) Betaine => N,N-Dimethylglycine. Reaction R13016. No gene is listed for this step.
2) N,N-Dimethylglycine => Sarcosine. N,N-Dimethylglycine + Tetrahydrofolate + Oxygen <=> Sarcosine + 5,10-Methylenetetrahydrofolate + Hydrogen peroxide (R01564, EC 1.5.3.10). Catalysed by dimethylglycine oxidase: ABCW42_04895, ABCW42_19030.
3) Sarcosine => Glycine. Sarcosine + H2O + Oxygen <=> Glycine + Formaldehyde + Hydrogen peroxide (R00610, EC 1.5.3.1). Catalysed by sarcosine oxidase: solA (ABCW42_02455), ABCW42_05660, ABCW42_19040; sarcosine oxidase, subunit alpha: ABCW42_04945; sarcosine oxidase, subunit beta: ABCW42_04935; sarcosine oxidase, subunit delta: ABCW42_04940; sarcosine oxidase, subunit gamma: ABCW42_04950. Alternatively: Sarcosine + Tetrahydrofolate + Oxygen <=> Glycine + 5,10-Methylenetetrahydrofolate + Hydrogen peroxide (R12967, EC 1.5.3.24). Catalysed by sarcosine oxidase, subunit alpha: ABCW42_04945; sarcosine oxidase, subunit beta: ABCW42_04935; sarcosine oxidase, subunit delta: ABCW42_04940; sarcosine oxidase, subunit gamma: ABCW42_04950.
4) Glycine <=> L-Serine. 5,10-Methylenetetrahydrofolate + Glycine + H2O <=> Tetrahydrofolate + L-Serine (R00945, EC 2.1.2.1). Catalysed by glycine hydroxymethyltransferase: glyA (ABCW42_04445), glyA (ABCW42_04930), glyA (ABCW42_05785).
5) L-Serine => Pyruvate. L-Serine <=> Pyruvate + Ammonia (R00220, EC 4.3.1.17, 4.3.1.19). Catalysed by L-serine dehydratase: ABCW42_04450, ABCW42_04955; threonine dehydratase: ilvA (ABCW42_06045), ABCW42_17455.

## Further reactions
* L-Aspartate 4-semialdehyde => L-2,4-Diaminobutanoate. L-Glutamate + L-Aspartate 4-semialdehyde <=> 2-Oxoglutarate + L-2,4-Diaminobutanoate (R06977, EC 2.6.1.76). Catalysed by diaminobutyrate-2-oxoglutarate transaminase: ABCW42_12085.
* L-Serine + L-Homocysteine => L-Cystathionine. L-Serine + L-Homocysteine <=> L-Cystathionine + H2O (R01290, EC 4.2.1.22). Catalysed by cystathionine beta-synthase: ABCW42_15970.
* L-Threonine <=> Glycine. L-Threonine <=> Glycine + Acetaldehyde (R00751, EC 4.1.2.48). Catalysed by threonine aldolase: ABCW42_08410.
* Glycine <=> L-2-Amino-3-oxobutanoic acid. Acetyl-CoA + Glycine <=> CoA + L-2-Amino-3-oxobutanoic acid (R00371, EC 2.3.1.29). Catalysed by glycine C-acetyltransferase: ABCW42_06680.
* Aminoacetone => Methylglyoxal. Aminoacetone + H2O + Oxygen <=> Methylglyoxal + Ammonia + Hydrogen peroxide (R02529, EC 1.4.3.21). Catalysed by primary-amine oxidase: ABCW42_02045, ABCW42_04845, ABCW42_09605, ABCW42_10045, ABCW42_11450, ABCW42_19320, ABCW42_19430.
* Glycine <=> Glyoxylate. Glycine + 2-Oxoglutarate <=> Glyoxylate + L-Glutamate (R00372, EC 2.6.1.44). Catalysed by alanine-glyoxylate transaminase / serine-glyoxylate transaminase / serine-pyruvate transaminase: ABCW42_17875.
* Creatine => Sarcosine. Creatine + H2O <=> Sarcosine + Urea (R01566, EC 3.5.3.3). Catalysed by creatinase: ABCW42_04915.
* Glycine <=> L-Allothreonine. L-Allothreonine <=> Glycine + Acetaldehyde (R06171, EC 4.1.2.48). Catalysed by threonine aldolase: ABCW42_08410.
* L-Threonine => 2-Oxobutanoate. L-Threonine <=> 2-Oxobutanoate + Ammonia (R00996, EC 4.3.1.19). Catalysed by threonine dehydratase: ilvA, ABCW42_17455.
* L-Threonine => L-2-Amino-3-oxobutanoic acid. L-Threonine + NAD+ <=> L-2-Amino-3-oxobutanoic acid + NADH + H+ (R01465, EC 1.1.1.103). Catalysed by threonine 3-dehydrogenase: tdh (ABCW42_06675).
* L-Serine <=> Hydroxypyruvate. L-Serine + Pyruvate <=> Hydroxypyruvate + L-Alanine (R00585, EC 2.6.1.51). Catalysed by alanine-glyoxylate transaminase / serine-glyoxylate transaminase / serine-pyruvate transaminase: ABCW42_17875.
* L-Serine <=> Glycine. L-Serine + Glyoxylate <=> Hydroxypyruvate + Glycine (R00588, EC 2.6.1.45). Catalysed by alanine-glyoxylate transaminase / serine-glyoxylate transaminase / serine-pyruvate transaminase: ABCW42_17875.
* L-Serine => L-Cysteine. L-Serine + Hydrogen sulfide <=> L-Cysteine + H2O (R00891, EC 4.2.1.22). Catalysed by cystathionine beta-synthase: ABCW42_15970.
* L-Serine => L-Tryptophan. L-Serine + Indoleglycerol phosphate <=> L-Tryptophan + D-Glyceraldehyde 3-phosphate + H2O (R02722, EC 4.2.1.20). Catalysed by tryptophan synthase alpha chain: trpA (ABCW42_08630); tryptophan synthase beta chain: trpB (ABCW42_08625).
* D-Glycerate => 2-Phospho-D-glycerate. D-Glycerate + ATP <=> 2-Phospho-D-glycerate + ADP (R08572, EC 2.7.1.165). Catalysed by glycerate 2-kinase: ABCW42_00265, ABCW42_03310, ABCW42_17795, ABCW42_17855.
* 2-Phospho-D-glycerate <=> 3-Phospho-D-glycerate (R01518, EC 5.4.2.11). Catalysed by 2,3-bisphosphoglycerate-dependent phosphoglycerate mutase: ABCW42_02970.

The pathway described above: Glycine, serine and threonine metabolism - Arthrobacter sp. NyZ413
KEGG pathway artn00260
Class: Metabolism > Amino acid metabolism

Serine is derived from 3-phospho-D-glycerate, an intermediate of glycolysis, and glycine is derived from serine. Threonine is an essential amino acid, which animals cannot synthesize. In bacteria and plants, threonine is derived from aspartate.

## Modules complete in this genome
* Serine biosynthesis, glycerate-3P => serine (M00020)
* Threonine biosynthesis, aspartate => homoserine => threonine (M00018)
* Betaine biosynthesis, choline => betaine (M00555)
* Glycine cleavage system (M00621)
